cdm-no_metals_controlContext_Model (extrevaro/e-merlin): Intracellular source/sink
Organism: Pseudomonas putida KT2440
1 reaction.
The model file names no subsystems; reactions are grouped by the subsystem or pathway that their identifiers have in BiGG, VMH, KEGG or MetaCyc, so a group may be only a fragment of its pathway.

Boundary reactions, cytosol, enters the system: Peptide pqqA from Pseudomonas putida MWTKPAYTDLRIGFEVTMYFANR.